Organism: Saccharomyces cerevisiae S288C
Source: YMDB

## Proteins
Probable 1-acyl-sn-glycerol-3-phosphate acyltransferase (SLC1, YDL052C, P33333); Glycerol-3-phosphate O-acyltransferase 1 (GPT1, YBL011W, P32784); Glycerol-3-phosphate O-acyltransferase 2 (GPT2, YKR067W, P36148); Lysophospholipid acyltransferase (ALE1, YOR175C, Q08548); CDP-diacylglycerol--glycerol-3-phosphate 3-phosphatidyltransferase (PGS1, YCL004W, P25578); Phosphatidate cytidylyltransferase (CDS1, YBR029C, P38221); Cardiolipin synthase (CRD1, YDL142C, Q07560); Lipase 5 (TGL5, YOR081C, Q12043); Lipase 4 (TGL4, YKR089C, P36165); Phosphatidylglycerophosphatase GEP4, mitochondrial (GEP4, YHR100C, P38812); Taz1p (N1NWI7); Cld1p (N1P9W4); Mitochondrial distribution and morphology protein 35 (MDM35, YKL053C-A, O60200); Mitochondrial distribution and morphology protein 10 (MDM10, YAL010C, P18409); Maintenance of mitochondrial morphology protein 1 (MMM1, YLL006W, P41800); Mitochondrial distribution and morphology protein 34 (MDM34, YGL219C, P53083); Phosphatidate cytidylyltransferase, mitochondrial (TAM41, YGR046W, P53230); Protein UPS1, mitochondrial (UPS1, YLR193C, Q05776); Lysophosphatidic acid:oleoyl-CoA acyltransferase 1 (LOA1, YPR139C, Q06508); Mitochondrial distribution and morphology protein 12 (MDM12, YOL009C, Q92328)

## Metabolites
Coenzyme A; Glycerol 3-phosphate; Pyrophosphate; LPA(16:0/0:0); Cytidine triphosphate; Palmityl-CoA; Dihydroxyacetone phosphate; Cytidine monophosphate; NADPH; NADP; hexadec-2-enoyl-CoA; palmitoyl-CoA; hydron; water; phosphate; PA(16:0/16:1(9Z)); CL(10:0/10:0/18:1(11Z)/28:1(9Z)); 1-MLCL(0:0/16:0/16:0/16:0); 2-MLCL(16:0/16:0/16:0/0:0); CDP-DG(10:0/10:0); CDP-DG(18:1(11Z)/28:1(9Z)); PA(10:0/10:0); Glycerone phosphate; PG(10:0/10:0); PGP(10:0/10:0)

## Reactions of these enzymes among the pathway's metabolites
1. PA(10:0/10:0) + Hydrogen Ion + Cytidine triphosphate => Pyrophosphate + CDP-DG(10:0/10:0); enzyme: Phosphatidate cytidylyltransferase (CDS1), Phosphatidate cytidylyltransferase, mitochondrial (TAM41)
2. CDP-DG(10:0/10:0) + Glycerol 3-phosphate => PGP(10:0/10:0) + hydron + Cytidine monophosphate; enzyme: CDP-diacylglycerol--glycerol-3-phosphate 3-phosphatidyltransferase (PGS1)
3. PGP(10:0/10:0) + water => phosphate + PG(10:0/10:0); enzyme: Phosphatidylglycerophosphatase GEP4, mitochondrial (GEP4)
4. PG(10:0/10:0) + CDP-DG(18:1(11Z)/28:1(9Z)) => Cytidine monophosphate + Hydrogen Ion + CL(10:0/10:0/18:1(11Z)/28:1(9Z)); enzyme: Cardiolipin synthase (CRD1)
5. CL(10:0/10:0/18:1(11Z)/28:1(9Z)) => 1-MLCL(0:0/16:0/16:0/16:0); enzyme: Cld1p (N1P9W4)
6. 2-MLCL(16:0/16:0/16:0/0:0) => CL(10:0/10:0/18:1(11Z)/28:1(9Z)); enzyme: Taz1p (N1NWI7)

Pathway: Cardiolipin Biosynthesis CL(10:0/10:0/18:1(11Z)/28:1(9Z)) (PW003606)